A KEGG organism pathway
Organism: Lacticaseibacillus paracasei LOCK919 (Prokaryotes > Bacteria > Bacilli > Lacticaseibacillus)
The steps and any description are KEGG's general ones. This genome's genes are matched to them by orthology.

## Reactions
  4-Methylcatechol => 2-Hydroxy-5-methyl-cis,cis-muconic semialdehyde. 4-Methylcatechol + Oxygen <=> 2-Hydroxy-5-methyl-cis,cis-muconic semialdehyde (R05295, EC 1.13.11.2). Catalysed by catechol 2,3-dioxygenase: LOCK919_1330.
  2-Hydroxy-5-methyl-cis,cis-muconate <=> 2-Oxo-5-methyl-cis-muconate (R05389, EC 5.3.2.6). Catalysed by 4-oxalocrotonate tautomerase: LOCK919_1675.
  2,3-Dihydroxytoluene => 2-Hydroxy-6-keto-2,4-heptadienoate. 2,3-Dihydroxytoluene + Oxygen <=> 2-Hydroxy-6-keto-2,4-heptadienoate (R04089, EC 1.13.11.2). Catalysed by catechol 2,3-dioxygenase: LOCK919_1330.

The pathway described above: Xylene degradation - Lacticaseibacillus paracasei LOCK919
KEGG pathway lcl00622
Class: Metabolism > Xenobiotics biodegradation and metabolism
